methylgallate degradation in an organism or community that the file does not name
Subsystem of C_beijerinckii_791 (DriesClose/Validation-PaRMMoSaHN), a genome-scale metabolic model of an organism or community that the file does not name. It holds 3 reactions and 5 genes.

reaction | equation | compartment | EC | gene rule | PMID
oxaloacetate carboxy-lyase (pyruvate-forming) | H+ + Oxaloacetate -> CO2 + Pyruvate | cytosol | 1.1.1.40 | HFBJIN_25400 or HFBJIN_20495 or HFBJIN_26290 | -
D-4-Hydroxy-2-oxoglutarate glyoxylate-lyase | (2R)-2-hydroxy-4-oxopentanedioate <-> Pyruvate + Glyoxalate | cytosol | 4.1.1.112, 4.1.1.3, 7.2.4.2 | HFBJIN_25400 or HFBJIN_02610 or HFBJIN_09485 | -
methyloxaloacetate carboxy-lyase (2-oxobutanoate-forming) | H+ + Methyloxaloacetate -> CO2 + 2-Oxobutyrate | cytosol | 4.1.1.112, 4.1.1.3, 7.2.4.2 | HFBJIN_25400 | -

Genes: HFBJIN_25400, HFBJIN_20495, HFBJIN_26290, HFBJIN_02610, HFBJIN_09485